# Biosynthesis of amino acids - Planktothrix rubescens
KEGG pathway prun01230
Organism: Planktothrix rubescens (Prokaryotes > Bacteria > Cyanobacteriota > Planktothrix)
Projected from a reference pathway through KEGG orthologs, so not all of it need apply to this organism.
Class: Pathway map

This map presents a modular architecture of the biosynthesis pathways of twenty amino acids, which may be viewed as consisting of the core part and its extensions. The core part is the KEGG module for conversion of three-carbon compounds from glyceraldehyde-3P to pyruvate, together with the pathways around serine and glycine. This KEGG module is the most conserved one in the KEGG MODULE database and is found in almost all the completely sequenced genomes. The extensions are the pathways containing the reaction modules RM001, RM033, RM032, and RM002 for biosynthesis of branched-chain amino acids (left) and basic amino acids (bottom), and the pathways for biosynthesis of histidine and aromatic amino acids (top right). It is interesting to note that the so-called essential amino acids that cannot be synthesized in human and other organisms generally appear in these extensions. Furthermore, the bottom extension of basic amino acids appears to be most divergent containing multiple pathways for lysine biosynthesis and multiple gene sets for arginine biosynthesis.

Valine/isoleucine biosynthesis, pyruvate => valine / 2-oxobutanoate => isoleucine (module M00019, complete in this genome)
Step 1: Pyruvate => (S)-2-Acetolactate. (S)-2-Acetolactate + CO2 <=> 2 Pyruvate (R00226, EC 2.2.1.6). Catalysed by acetolactate synthase I/II/III large subunit: ilvY (PCC7821_01901), alsS (PCC7821_02681); acetolactate synthase I/III small subunit: ilvH (PCC7821_02798).
Step 2: (S)-2-Acetolactate <=> 3-Hydroxy-3-methyl-2-oxobutanoic acid (R05071, EC 1.1.1.86). Catalysed by ketol-acid reductoisomerase: ilvC (PCC7821_03814).
Step 3: 3-Hydroxy-3-methyl-2-oxobutanoic acid => (R)-2,3-Dihydroxy-3-methylbutanoate. (R)-2,3-Dihydroxy-3-methylbutanoate + NADP+ <=> 3-Hydroxy-3-methyl-2-oxobutanoic acid + NADPH + H+ (R04440, EC 1.1.1.86). Catalysed by ketol-acid reductoisomerase: ilvC.
  Alternative to steps 2-3: (S)-2-Acetolactate => (R)-2,3-Dihydroxy-3-methylbutanoate. (R)-2,3-Dihydroxy-3-methylbutanoate + NADP+ <=> (S)-2-Acetolactate + NADPH + H+ (R04439, EC 1.1.1.86). Catalysed by ketol-acid reductoisomerase: ilvC.
Step 4: (R)-2,3-Dihydroxy-3-methylbutanoate => 3-Methyl-2-oxobutanoic acid. (R)-2,3-Dihydroxy-3-methylbutanoate <=> 3-Methyl-2-oxobutanoic acid + H2O (R04441, EC 4.2.1.9). Catalysed by dihydroxy-acid dehydratase: ilvD (PCC7821_00090).
Step 5: 3-Methyl-2-oxobutanoic acid <=> L-Valine. L-Valine + 2-Oxoglutarate <=> 3-Methyl-2-oxobutanoic acid + L-Glutamate (R01214, EC 2.6.1.42). Catalysed by branched-chain amino acid aminotransferase: ilvE (PCC7821_00122).
Step 6: New starting compound: 2-Oxobutanoate => (S)-2-Aceto-2-hydroxybutanoate. Pyruvate + 2-Oxobutanoate <=> (S)-2-Aceto-2-hydroxybutanoate + CO2 (R08648, EC 2.2.1.6). Catalysed by acetolactate synthase I/II/III large subunit: ilvY, alsS; acetolactate synthase I/III small subunit: ilvH.
Step 7: (S)-2-Aceto-2-hydroxybutanoate <=> (R)-3-Hydroxy-3-methyl-2-oxopentanoate (R05069, EC 1.1.1.86). Catalysed by ketol-acid reductoisomerase: ilvC.
Step 8: (R)-3-Hydroxy-3-methyl-2-oxopentanoate => (R)-2,3-Dihydroxy-3-methylpentanoate. (R)-2,3-Dihydroxy-3-methylpentanoate + NADP+ <=> (R)-3-Hydroxy-3-methyl-2-oxopentanoate + NADPH + H+ (R05068, EC 1.1.1.86). Catalysed by ketol-acid reductoisomerase: ilvC.
Step 9: (R)-2,3-Dihydroxy-3-methylpentanoate => (S)-3-Methyl-2-oxopentanoic acid. (R)-2,3-Dihydroxy-3-methylpentanoate <=> (S)-3-Methyl-2-oxopentanoic acid + H2O (R05070, EC 4.2.1.9). Catalysed by dihydroxy-acid dehydratase: ilvD.
Step 10: (S)-3-Methyl-2-oxopentanoic acid <=> L-Isoleucine. L-Isoleucine + 2-Oxoglutarate <=> (S)-3-Methyl-2-oxopentanoic acid + L-Glutamate (R02199, EC 2.6.1.42). Catalysed by branched-chain amino acid aminotransferase: ilvE.

Lysine biosynthesis, DAP aminotransferase pathway, aspartate => lysine (module M00527, complete in this genome)
Step 1: L-Aspartate => 4-Phospho-L-aspartate. ATP + L-Aspartate <=> ADP + 4-Phospho-L-aspartate (R00480, EC 2.7.2.4). Catalysed by aspartate kinase: lysC (PCC7821_00975).
Step 2: 4-Phospho-L-aspartate => L-Aspartate 4-semialdehyde. L-Aspartate 4-semialdehyde + Orthophosphate + NADP+ <=> 4-Phospho-L-aspartate + NADPH + H+ (R02291, EC 1.2.1.11). Catalysed by aspartate-semialdehyde dehydrogenase: asd (PCC7821_04325).
Step 3: L-Aspartate 4-semialdehyde => (2S,4S)-4-Hydroxy-2,3,4,5-tetrahydrodipicolinate. L-Aspartate 4-semialdehyde + Pyruvate <=> (2S,4S)-4-Hydroxy-2,3,4,5-tetrahydrodipicolinate + H2O (R10147, EC 4.3.3.7). Catalysed by 4-hydroxy-tetrahydrodipicolinate synthase: dapA (PCC7821_04326).
Step 4: (2S,4S)-4-Hydroxy-2,3,4,5-tetrahydrodipicolinate => 2,3,4,5-Tetrahydrodipicolinate. 2,3,4,5-Tetrahydrodipicolinate + NAD+ + H2O <=> (2S,4S)-4-Hydroxy-2,3,4,5-tetrahydrodipicolinate + NADH + H+ (R04198, EC 1.17.1.8). Catalysed by 4-hydroxy-tetrahydrodipicolinate reductase: dapB (PCC7821_03967). Alternatively: 2,3,4,5-Tetrahydrodipicolinate + NADP+ + H2O <=> (2S,4S)-4-Hydroxy-2,3,4,5-tetrahydrodipicolinate + NADPH + H+ (R04199, EC 1.17.1.8). Catalysed by 4-hydroxy-tetrahydrodipicolinate reductase: dapB.
Step 5: 2,3,4,5-Tetrahydrodipicolinate => LL-2,6-Diaminoheptanedioate. LL-2,6-Diaminoheptanedioate + 2-Oxoglutarate <=> 2,3,4,5-Tetrahydrodipicolinate + L-Glutamate + H2O (R07613, EC 2.6.1.83). Catalysed by LL-diaminopimelate aminotransferase: dapL (PCC7821_01418), dapL1 (PCC7821_01505).
Step 6: LL-2,6-Diaminoheptanedioate <=> meso-2,6-Diaminoheptanedioate (R02735, EC 5.1.1.7). Catalysed by diaminopimelate epimerase: dapF (PCC7821_02619).
Step 7: meso-2,6-Diaminoheptanedioate => L-Lysine. meso-2,6-Diaminoheptanedioate <=> L-Lysine + CO2 (R00451, EC 4.1.1.20). Catalysed by diaminopimelate decarboxylase: lysA (PCC7821_04154).

Glycolysis, core module involving three-carbon compounds (module M00002, complete in this genome)
Step 1: Glycerone phosphate <=> D-Glyceraldehyde 3-phosphate. D-Glyceraldehyde 3-phosphate <=> Glycerone phosphate (R01015, EC 5.3.1.1). Catalysed by triosephosphate isomerase (TIM): tpiA (PCC7821_02560).
Step 2: D-Glyceraldehyde 3-phosphate <=> 3-Phospho-D-glyceroyl phosphate. D-Glyceraldehyde 3-phosphate + Orthophosphate + NAD+ <=> 3-Phospho-D-glyceroyl phosphate + NADH + H+ (R01061, EC 1.2.1.12, 1.2.1.59). Catalysed by glyceraldehyde 3-phosphate dehydrogenase (phosphorylating): gap1 (PCC7821_03334); glyceraldehyde-3-phosphate dehydrogenase (NAD(P)+) (phosphorylating): gap2 (PCC7821_02075). Alternatively: D-Glyceraldehyde 3-phosphate + Orthophosphate + NADP+ <=> 3-Phospho-D-glyceroyl phosphate + NADPH + H+ (R01063, EC 1.2.1.59). Catalysed by glyceraldehyde-3-phosphate dehydrogenase (NAD(P)+) (phosphorylating): gap2.
Step 3: 3-Phospho-D-glyceroyl phosphate <=> 3-Phospho-D-glycerate. ATP + 3-Phospho-D-glycerate <=> ADP + 3-Phospho-D-glyceroyl phosphate (R01512, EC 2.7.2.3). Catalysed by phosphoglycerate kinase: pgk (PCC7821_01343).
Step 4: 3-Phospho-D-glycerate <=> 2-Phospho-D-glycerate. 2-Phospho-D-glycerate <=> 3-Phospho-D-glycerate (R01518, EC 5.4.2.12). Catalysed by 2,3-bisphosphoglycerate-independent phosphoglycerate mutase: gpmI (PCC7821_01948).
Step 5: 2-Phospho-D-glycerate <=> Phosphoenolpyruvate. 2-Phospho-D-glycerate <=> Phosphoenolpyruvate + H2O (R00658, EC 4.2.1.11). Catalysed by enolase 1/2/3: eno (PCC7821_01460).
Step 6: Phosphoenolpyruvate => Pyruvate. ATP + Pyruvate <=> ADP + Phosphoenolpyruvate (R00200, EC 2.7.1.40). Catalysed by pyruvate kinase: pyk2 (PCC7821_01526), pyk1 (PCC7821_03413).

Tryptophan biosynthesis, chorismate => tryptophan (module M00023, complete in this genome)
Step 1: Chorismate => Anthranilate. Chorismate + Ammonia <=> Anthranilate + Pyruvate + H2O (R00985, EC 4.1.3.27). Catalysed by anthranilate synthase component I: trpE (PCC7821_00236); anthranilate synthase component II: trpG (PCC7821_01782). Alternatively: Chorismate + L-Glutamine <=> Anthranilate + Pyruvate + L-Glutamate (R00986, EC 4.1.3.27). Catalysed by anthranilate synthase component I: trpE; anthranilate synthase component II: trpG.
Step 2: Anthranilate => N-(5-Phospho-D-ribosyl)anthranilate. N-(5-Phospho-D-ribosyl)anthranilate + Diphosphate <=> Anthranilate + 5-Phospho-alpha-D-ribose 1-diphosphate (R01073, EC 2.4.2.18). Catalysed by anthranilate phosphoribosyltransferase: trpD (PCC7821_00952).
Step 3: N-(5-Phospho-D-ribosyl)anthranilate <=> 1-(2-Carboxyphenylamino)-1-deoxy-D-ribulose 5-phosphate (R03509, EC 5.3.1.24). Catalysed by phosphoribosylanthranilate isomerase: trpF (PCC7821_01792).
Step 4: 1-(2-Carboxyphenylamino)-1-deoxy-D-ribulose 5-phosphate => Indoleglycerol phosphate. 1-(2-Carboxyphenylamino)-1-deoxy-D-ribulose 5-phosphate <=> Indoleglycerol phosphate + CO2 + H2O (R03508, EC 4.1.1.48). Catalysed by indole-3-glycerol phosphate synthase: trpC (PCC7821_04516).
Step 5: Indoleglycerol phosphate => L-Tryptophan. L-Serine + Indoleglycerol phosphate <=> L-Tryptophan + D-Glyceraldehyde 3-phosphate + H2O (R02722, EC 4.2.1.20). Catalysed by tryptophan synthase alpha chain: trpA (PCC7821_01664); tryptophan synthase beta chain: trpB (PCC7821_00845).

Threonine biosynthesis, aspartate => homoserine => threonine (module M00018, complete in this genome)
Step 1: L-Aspartate => 4-Phospho-L-aspartate. Reaction R00480 (lysC), as in step 1 of module M00527.
Step 2: 4-Phospho-L-aspartate => L-Aspartate 4-semialdehyde. Reaction R02291 (asd), as in step 2 of module M00527.
Step 3: L-Aspartate 4-semialdehyde => L-Homoserine. L-Homoserine + NAD+ <=> L-Aspartate 4-semialdehyde + NADH + H+ (R01773, EC 1.1.1.3). Catalysed by homoserine dehydrogenase: hom (PCC7821_00791). Alternatively: L-Homoserine + NADP+ <=> L-Aspartate 4-semialdehyde + NADPH + H+ (R01775, EC 1.1.1.3). Catalysed by homoserine dehydrogenase: hom.
Step 4: L-Homoserine => O-Phospho-L-homoserine. ATP + L-Homoserine <=> ADP + O-Phospho-L-homoserine (R01771, EC 2.7.1.39). Catalysed by homoserine kinase: thrB (PCC7821_03331).
Step 5: O-Phospho-L-homoserine => L-Threonine. O-Phospho-L-homoserine + H2O <=> L-Threonine + Orthophosphate (R01466, EC 4.2.3.1). Catalysed by threonine synthase: thrC (PCC7821_01568), thrC (PCC7821_01886).

Ornithine biosynthesis, glutamate => ornithine (module M00028, complete in this genome)
Step 1: L-Glutamate => N-Acetyl-L-glutamate. Acetyl-CoA + L-Glutamate <=> CoA + N-Acetyl-L-glutamate (R00259, EC 2.3.1.1). Catalysed by glutamate N-acetyltransferase / amino-acid N-acetyltransferase: argJ1 (PCC7821_01633).
Step 2: N-Acetyl-L-glutamate => N-Acetyl-L-glutamate 5-phosphate. ATP + N-Acetyl-L-glutamate <=> ADP + N-Acetyl-L-glutamate 5-phosphate (R02649, EC 2.7.2.8). Catalysed by acetylglutamate kinase: argB (PCC7821_04001).
Step 3: N-Acetyl-L-glutamate 5-phosphate => N-Acetyl-L-glutamate 5-semialdehyde. N-Acetyl-L-glutamate 5-semialdehyde + Orthophosphate + NADP+ <=> N-Acetyl-L-glutamate 5-phosphate + NADPH + H+ (R03443, EC 1.2.1.38). Catalysed by N-acetyl-gamma-glutamyl-phosphate reductase: argC (PCC7821_01777).
Step 4: N-Acetyl-L-glutamate 5-semialdehyde => N-Acetylornithine. N-Acetylornithine + 2-Oxoglutarate <=> N-Acetyl-L-glutamate 5-semialdehyde + L-Glutamate (R02283, EC 2.6.1.11). Catalysed by acetylornithine/N-succinyldiaminopimelate aminotransferase: argD (PCC7821_03981).
Step 5: N-Acetylornithine => L-Ornithine. N-Acetylornithine + L-Glutamate <=> L-Ornithine + N-Acetyl-L-glutamate (R02282, EC 2.3.1.35). Catalysed by glutamate N-acetyltransferase / amino-acid N-acetyltransferase: argJ1.

Pentose phosphate pathway, non-oxidative phase, fructose-6P => ribose-5P (module M00007, complete in this genome)
Step 1: D-Fructose 6-phosphate + D-Glyceraldehyde 3-phosphate <=> D-Erythrose 4-phosphate + D-Xylulose 5-phosphate (R01067, EC 2.2.1.1). Catalysed by transketolase: tkt (PCC7821_00858).
Step 2: D-Erythrose 4-phosphate + D-Fructose 6-phosphate <=> Sedoheptulose 7-phosphate + D-Glyceraldehyde 3-phosphate. Sedoheptulose 7-phosphate + D-Glyceraldehyde 3-phosphate <=> D-Erythrose 4-phosphate + D-Fructose 6-phosphate (R08575, EC 2.2.1.2). Catalysed by transaldolase: tal (PCC7821_03768), tal (PCC7821_04314).
Step 3: Sedoheptulose 7-phosphate + D-Glyceraldehyde 3-phosphate <=> D-Ribose 5-phosphate + D-Xylulose 5-phosphate (R01641, EC 2.2.1.1). Catalysed by transketolase: tkt.
Step 4: D-Xylulose 5-phosphate <=> D-Ribulose 5-phosphate. D-Ribulose 5-phosphate <=> D-Xylulose 5-phosphate (R01529, EC 5.1.3.1). Catalysed by ribulose-phosphate 3-epimerase: rpe (PCC7821_04796).
Step 5: D-Ribulose 5-phosphate <=> D-Ribose 5-phosphate. D-Ribose 5-phosphate <=> D-Ribulose 5-phosphate (R01056, EC 5.3.1.6). Catalysed by ribose 5-phosphate isomerase A: rpiA (PCC7821_04288).

Citrate cycle, first carbon oxidation, oxaloacetate => 2-oxoglutarate (module M00010, complete in this genome)
Step 1: Oxaloacetate + Acetyl-CoA => Citrate. Citrate + CoA <=> Acetyl-CoA + H2O + Oxaloacetate (R00351, EC 2.3.3.5). Catalysed by 2-methylcitrate synthase: gltA (PCC7821_03958).
Step 2: Citrate => Isocitrate. Citrate <=> cis-Aconitate + H2O (R01325, EC 4.2.1.3). Catalysed by aconitate hydratase 2 / 2-methylisocitrate dehydratase: acnB (PCC7821_01648). Then: Isocitrate <=> cis-Aconitate + H2O (R01900, EC 4.2.1.3). Catalysed by aconitate hydratase 2 / 2-methylisocitrate dehydratase: acnB. Alternatively: Citrate <=> Isocitrate (R01324, EC 4.2.1.3). Catalysed by aconitate hydratase 2 / 2-methylisocitrate dehydratase: acnB.
Step 3: Isocitrate => 2-Oxoglutarate. Isocitrate + NADP+ <=> Oxalosuccinate + NADPH + H+ (R01899, EC 1.1.1.42). Catalysed by isocitrate dehydrogenase: icd (PCC7821_01635). Then: Oxalosuccinate <=> 2-Oxoglutarate + CO2 (R00268, EC 1.1.1.42). Catalysed by isocitrate dehydrogenase: icd. Alternatively: Isocitrate + NADP+ <=> 2-Oxoglutarate + CO2 + NADPH + H+ (R00267, EC 1.1.1.42). Catalysed by isocitrate dehydrogenase: icd.

Proline biosynthesis, glutamate => proline (module M00015, complete in this genome)
Step 1: L-Glutamate => L-Glutamyl 5-phosphate. ATP + L-Glutamate <=> ADP + L-Glutamyl 5-phosphate (R00239, EC 2.7.2.11). Catalysed by glutamate 5-kinase: proB (PCC7821_03354).
Step 2: L-Glutamyl 5-phosphate => L-Glutamate 5-semialdehyde. L-Glutamate 5-semialdehyde + Orthophosphate + NADP+ <=> L-Glutamyl 5-phosphate + NADPH + H+ (R03313, EC 1.2.1.41). Catalysed by glutamate-5-semialdehyde dehydrogenase: proA2 (PCC7821_00425), proA (PCC7821_01474).
Step 3: L-Glutamate 5-semialdehyde => (S)-1-Pyrroline-5-carboxylate. L-Glutamate 5-semialdehyde <=> (S)-1-Pyrroline-5-carboxylate + H2O (R03314). Non-enzymatic.
Step 4: (S)-1-Pyrroline-5-carboxylate => L-Proline. L-Proline + NADP+ <=> (S)-1-Pyrroline-5-carboxylate + NADPH + H+ (R01251, EC 1.5.1.2). Catalysed by pyrroline-5-carboxylate reductase: proC (PCC7821_00737).

Arginine biosynthesis, ornithine => arginine (module M00844, complete in this genome)
Step 1: Carbamoyl phosphate + L-Ornithine => L-Citrulline. Carbamoyl phosphate + L-Ornithine <=> Orthophosphate + L-Citrulline (R01398, EC 2.1.3.3). Catalysed by ornithine carbamoyltransferase: argF (PCC7821_02640).
Step 2: L-Citrulline + L-Aspartate => N-(L-Arginino)succinate. ATP + L-Citrulline + L-Aspartate <=> AMP + Diphosphate + N-(L-Arginino)succinate (R01954, EC 6.3.4.5). Catalysed by argininosuccinate synthase: argG (PCC7821_01979).
Step 3: N-(L-Arginino)succinate => L-Arginine + Fumarate. N-(L-Arginino)succinate <=> Fumarate + L-Arginine (R01086, EC 4.3.2.1). Catalysed by argininosuccinate lyase: argH (PCC7821_01450).

Cysteine biosynthesis, serine => cysteine (module M00021, complete in this genome)
Step 1: L-Serine => O-Acetyl-L-serine. L-Serine + Acetyl-CoA <=> O-Acetyl-L-serine + CoA (R00586, EC 2.3.1.30). Catalysed by serine O-acetyltransferase: cysE (PCC7821_03749).
Step 2: O-Acetyl-L-serine + Hydrogen sulfide => L-Cysteine. O-Acetyl-L-serine + Hydrogen sulfide <=> L-Cysteine + Acetate (R00897, EC 2.5.1.47). Catalysed by cysteine synthase: cys-17 (PCC7821_03701), cysK (PCC7821_04350).

Histidine biosynthesis, PRPP => histidine (module M00026, partly present)
Step 1: 5-Phospho-alpha-D-ribose 1-diphosphate => 1-(5-Phospho-D-ribosyl)-ATP. 1-(5-Phospho-D-ribosyl)-ATP + Diphosphate <=> ATP + 5-Phospho-alpha-D-ribose 1-diphosphate (R01071, EC 2.4.2.17). Catalysed by ATP phosphoribosyltransferase: hisG (PCC7821_00509); ATP phosphoribosyltransferase regulatory subunit: hisZ (PCC7821_00987).
Step 2: 1-(5-Phospho-D-ribosyl)-ATP => Phosphoribosyl-AMP. 1-(5-Phospho-D-ribosyl)-ATP + H2O <=> Phosphoribosyl-AMP + Diphosphate (R04035, EC 3.6.1.31). Catalysed by phosphoribosyl-AMP cyclohydrolase / phosphoribosyl-ATP pyrophosphohydrolase: hisI (PCC7821_01817).
Step 3: Phosphoribosyl-AMP => 5-(5-Phospho-D-ribosylaminoformimino)-1-(5-phosphoribosyl)-imidazole-4-carboxamide. Phosphoribosyl-AMP + H2O <=> 5-(5-Phospho-D-ribosylaminoformimino)-1-(5-phosphoribosyl)-imidazole-4-carboxamide (R04037, EC 3.5.4.19). Catalysed by phosphoribosyl-AMP cyclohydrolase: hisI (PCC7821_00234); phosphoribosyl-AMP cyclohydrolase / phosphoribosyl-ATP pyrophosphohydrolase: hisI.
Step 4: 5-(5-Phospho-D-ribosylaminoformimino)-1-(5-phosphoribosyl)-imidazole-4-carboxamide <=> N-(5'-Phospho-D-1'-ribulosylformimino)-5-amino-1-(5''-phospho-D-ribosyl)-4-imidazolecarboxamide (R04640, EC 5.3.1.16). Catalysed by phosphoribosylformimino-5-aminoimidazole carboxamide ribotide isomerase: hisA (PCC7821_01681).
Step 5: N-(5'-Phospho-D-1'-ribulosylformimino)-5-amino-1-(5''-phospho-D-ribosyl)-4-imidazolecarboxamide => D-erythro-1-(Imidazol-4-yl)glycerol 3-phosphate. N-(5'-Phospho-D-1'-ribulosylformimino)-5-amino-1-(5''-phospho-D-ribosyl)-4-imidazolecarboxamide + L-Glutamine <=> D-erythro-1-(Imidazol-4-yl)glycerol 3-phosphate + 1-(5'-Phosphoribosyl)-5-amino-4-imidazolecarboxamide + L-Glutamate (R04558, EC 4.3.2.10). Catalysed by imidazole glycerol-phosphate synthase subunit HisF: hisF (PCC7821_00527), hisF (PCC7821_02763); imidazole glycerol-phosphate synthase subunit HisH: hisH (PCC7821_02762), hisH (PCC7821_04354).
Step 6: D-erythro-1-(Imidazol-4-yl)glycerol 3-phosphate => 3-(Imidazol-4-yl)-2-oxopropyl phosphate. D-erythro-1-(Imidazol-4-yl)glycerol 3-phosphate <=> 3-(Imidazol-4-yl)-2-oxopropyl phosphate + H2O (R03457, EC 4.2.1.19). Catalysed by imidazoleglycerol-phosphate dehydratase: hisB (PCC7821_03846).
Step 7: 3-(Imidazol-4-yl)-2-oxopropyl phosphate => L-Histidinol phosphate. L-Histidinol phosphate + 2-Oxoglutarate <=> 3-(Imidazol-4-yl)-2-oxopropyl phosphate + L-Glutamate (R03243, EC 2.6.1.9). Catalysed by histidinol-phosphate aminotransferase: hisC (PCC7821_03464).
Step 8: L-Histidinol phosphate => L-Histidinol. Reaction R03013. No gene is listed for this step.
Step 9: L-Histidinol => L-Histidinal. L-Histidinol + NAD+ <=> L-Histidinal + NADH + H+ (R03012, EC 1.1.1.23). Catalysed by histidinol dehydrogenase: hisD2 (PCC7821_03622).
Step 10: L-Histidinal => L-Histidine. L-Histidinal + H2O + NAD+ <=> L-Histidine + NADH + H+ (R01163, EC 1.1.1.23). Catalysed by histidinol dehydrogenase: hisD2.

Shikimate pathway, phosphoenolpyruvate + erythrose-4P => chorismate (module M00022, partly present)
Step 1: Phosphoenolpyruvate + D-Erythrose 4-phosphate => 2-Dehydro-3-deoxy-D-arabino-heptonate 7-phosphate. Phosphoenolpyruvate + D-Erythrose 4-phosphate + H2O <=> 2-Dehydro-3-deoxy-D-arabino-heptonate 7-phosphate + Orthophosphate (R01826, EC 2.5.1.54). Catalysed by 3-deoxy-7-phosphoheptulonate synthase: aroF (PCC7821_04536).
Step 2: 2-Dehydro-3-deoxy-D-arabino-heptonate 7-phosphate => 3-Dehydroquinate. 2-Dehydro-3-deoxy-D-arabino-heptonate 7-phosphate <=> 3-Dehydroquinate + Orthophosphate (R03083, EC 4.2.3.4). Catalysed by 3-dehydroquinate synthase: aroB (PCC7821_03313).
Step 3: 3-Dehydroquinate => 3-Dehydroshikimate. 3-Dehydroquinate <=> 3-Dehydroshikimate + H2O (R03084, EC 4.2.1.10). Catalysed by 3-dehydroquinate dehydratase II: aroQ (PCC7821_01752).
Step 4: 3-Dehydroshikimate => Shikimate. Reaction R02413. No gene is listed for this step.
Step 5: Shikimate => Shikimate 3-phosphate. ATP + Shikimate <=> ADP + Shikimate 3-phosphate (R02412, EC 2.7.1.71). Catalysed by shikimate kinase: aroK (PCC7821_04455).
Step 6: Shikimate 3-phosphate => 5-O-(1-Carboxyvinyl)-3-phosphoshikimate. Phosphoenolpyruvate + Shikimate 3-phosphate <=> Orthophosphate + 5-O-(1-Carboxyvinyl)-3-phosphoshikimate (R03460, EC 2.5.1.19). Catalysed by 3-phosphoshikimate 1-carboxyvinyltransferase: aroA (PCC7821_03145).
Step 7: 5-O-(1-Carboxyvinyl)-3-phosphoshikimate => Chorismate. 5-O-(1-Carboxyvinyl)-3-phosphoshikimate <=> Chorismate + Orthophosphate (R01714, EC 4.2.3.5). Catalysed by chorismate synthase: aroC (PCC7821_02012).

Phenylalanine biosynthesis, chorismate => phenylpyruvate => phenylalanine (module M00024, partly present)
Step 1: Chorismate <=> Prephenate (R01715, EC 5.4.99.5). Catalysed by chorismate mutase: aroH (PCC7821_02712).
Step 2: Prephenate => Phenylpyruvate. Prephenate <=> Phenylpyruvate + H2O + CO2 (R01373, EC 4.2.1.51). Catalysed by prephenate dehydratase: pheA (PCC7821_03826).
Step 3: Phenylpyruvate => L-Phenylalanine. L-Phenylalanine + 2-Oxoglutarate <=> Phenylpyruvate + L-Glutamate (R00694, EC 2.6.1.1, 2.6.1.9). Catalysed by aspartate aminotransferase: aspC (PCC7821_00671); histidinol-phosphate aminotransferase: hisC.

Isoleucine biosynthesis, pyruvate => 2-oxobutanoate (module M00535, partly present)
Step 1: Pyruvate => (R)-2-Methylmalate. Reaction R07399. No gene is listed for this step.
Step 2: (R)-2-Methylmalate => 2-Methylmaleate. (R)-2-Methylmalate <=> 2-Methylmaleate + H2O (R03896, EC 4.2.1.35). Catalysed by 3-isopropylmalate/(R)-2-methylmalate dehydratase large subunit: leuC (PCC7821_04477); 3-isopropylmalate/(R)-2-methylmalate dehydratase small subunit: leuD (PCC7821_04478).
Step 3: 2-Methylmaleate => D-erythro-3-Methylmalate. 2-Methylmaleate + H2O <=> D-erythro-3-Methylmalate (R03898, EC 4.2.1.35). Catalysed by 3-isopropylmalate/(R)-2-methylmalate dehydratase large subunit: leuC; 3-isopropylmalate/(R)-2-methylmalate dehydratase small subunit: leuD.
Step 4: D-erythro-3-Methylmalate => 2-Oxobutanoate. 2-Oxobutanoate + CO2 + NADH + H+ <=> D-erythro-3-Methylmalate + NAD+ (R00994, EC 1.1.1.85). Catalysed by 3-isopropylmalate dehydrogenase: leuB (PCC7821_01620).

Formaldehyde assimilation, ribulose monophosphate pathway (module M00345, partly present)
Step 1: D-Ribulose 5-phosphate + Formaldehyde <=> D-arabino-Hex-3-ulose 6-phosphate. Reaction R05338. No gene is listed for this step.
Step 2: D-arabino-Hex-3-ulose 6-phosphate <=> D-Fructose 6-phosphate. Reaction R05339. No gene is listed for this step.
Step 3: D-Fructose 6-phosphate <=> D-Fructose 1,6-bisphosphate. ATP + D-Fructose 6-phosphate <=> ADP + D-Fructose 1,6-bisphosphate (R00756, EC 2.7.1.11). Catalysed by ATP-dependent phosphofructokinase / diphosphate-dependent phosphofructokinase: pfkA2 (PCC7821_03333), pfkA1 (PCC7821_03918).
Step 4: D-Fructose 1,6-bisphosphate <=> D-Glyceraldehyde 3-phosphate. D-Fructose 1,6-bisphosphate <=> Glycerone phosphate + D-Glyceraldehyde 3-phosphate (R01068, EC 4.1.2.13). Catalysed by fructose-bisphosphate aldolase, class II: fbaA (PCC7821_01382).

Further reactions
  N-Succinyl-2-L-amino-6-oxoheptanedioate => N-Succinyl-LL-2,6-diaminoheptanedioate. N-Succinyl-LL-2,6-diaminoheptanedioate + 2-Oxoglutarate <=> N-Succinyl-2-L-amino-6-oxoheptanedioate + L-Glutamate (R04475, EC 2.6.1.17). Catalysed by acetylornithine/N-succinyldiaminopimelate aminotransferase: argD.
  L-Homocysteine => L-Methionine. 5-Methyltetrahydrofolate + L-Homocysteine <=> Tetrahydrofolate + L-Methionine (R00946, EC 2.1.1.13). Catalysed by 5-methyltetrahydrofolate--homocysteine methyltransferase: metH (PCC7821_04779).
  L-Threonine => 2-Oxobutanoate. L-Threonine <=> 2-Oxobutanoate + Ammonia (R00996, EC 4.3.1.19). Catalysed by threonine dehydratase: ilvA (PCC7821_03520).
  L-Methionine => S-Adenosyl-L-methionine. Orthophosphate + Diphosphate + S-Adenosyl-L-methionine <=> ATP + L-Methionine + H2O (R00177, EC 2.5.1.6). Catalysed by S-adenosylmethionine synthetase: metK (PCC7821_01828).
  3-Phospho-D-glycerate <=> 3-Phosphonooxypyruvate. 3-Phospho-D-glycerate + NAD+ <=> 3-Phosphonooxypyruvate + NADH + H+ (R01513, EC 1.1.1.95). Catalysed by D-3-phosphoglycerate dehydrogenase / 2-oxoglutarate reductase: serA (PCC7821_02695).
  3-(4-Hydroxyphenyl)pyruvate => L-Tyrosine. L-Tyrosine + 2-Oxoglutarate <=> 3-(4-Hydroxyphenyl)pyruvate + L-Glutamate (R00734, EC 2.6.1.1, 2.6.1.9). Catalysed by aspartate aminotransferase: aspC; histidinol-phosphate aminotransferase: hisC.
  L-Arogenate => L-Phenylalanine. L-Arogenate <=> L-Phenylalanine + H2O + CO2 (R00691, EC 4.2.1.51). Catalysed by prephenate dehydratase: pheA.
  D-Ribose 5-phosphate => 5-Phospho-alpha-D-ribose 1-diphosphate. ATP + D-Ribose 5-phosphate <=> AMP + 5-Phospho-alpha-D-ribose 1-diphosphate (R01049, EC 2.7.6.1). Catalysed by ribose-phosphate pyrophosphokinase: prs (PCC7821_03932).
  3-Methyl-2-oxobutanoic acid => alpha-Isopropylmalate. alpha-Isopropylmalate + CoA <=> Acetyl-CoA + 3-Methyl-2-oxobutanoic acid + H2O (R01213, EC 2.3.3.13). Catalysed by 2-isopropylmalate synthase: leuA (PCC7821_00824), cimA (PCC7821_02138).
  alpha-Isopropylmalate => (2R,3S)-3-Isopropylmalate. (2R,3S)-3-Isopropylmalate <=> alpha-Isopropylmalate (R10170, EC 4.2.1.33). Catalysed by 3-isopropylmalate/(R)-2-methylmalate dehydratase large subunit: leuC; 3-isopropylmalate/(R)-2-methylmalate dehydratase small subunit: leuD.
  (2R,3S)-3-Isopropylmalate => 4-Methyl-2-oxopentanoate. (2R,3S)-3-Isopropylmalate + NAD+ <=> 4-Methyl-2-oxopentanoate + CO2 + NADH + H+ (R10052, EC 1.1.1.85). Catalysed by 3-isopropylmalate dehydrogenase: leuB.
  L-Aspartate <=> Oxaloacetate. L-Aspartate + 2-Oxoglutarate <=> Oxaloacetate + L-Glutamate (R00355, EC 2.6.1.1). Catalysed by aspartate aminotransferase: aspC.
  L-Glutamate => L-Glutamine. ATP + L-Glutamate + Ammonia <=> ADP + Orthophosphate + L-Glutamine (R00253, EC 6.3.1.2). Catalysed by glutamine synthetase: glnA (PCC7821_04514).
  L-Glutamine => L-Glutamate. 2 L-Glutamate + NADP+ <=> L-Glutamine + 2-Oxoglutarate + NADPH + H+ (R00114, EC 1.4.1.13). Catalysed by glutamate synthase (NADPH) small chain: PCC7821_01305.
  Glycine <=> L-Serine. 5,10-Methylenetetrahydrofolate + Glycine + H2O <=> Tetrahydrofolate + L-Serine (R00945, EC 2.1.2.1). Catalysed by glycine hydroxymethyltransferase: glyA (PCC7821_04024).
  L-Serine => Pyruvate. L-Serine <=> Pyruvate + Ammonia (R00220, EC 4.3.1.19). Catalysed by threonine dehydratase: ilvA.
  (S)-1-Pyrroline-5-carboxylate => L-Proline. L-Proline + NAD+ <=> (S)-1-Pyrroline-5-carboxylate + NADH + H+ (R01248, EC 1.5.1.2). Catalysed by pyrroline-5-carboxylate reductase: proC.
  O-Phospho-L-serine => L-Cysteine. O-Phospho-L-serine + Hydrogen sulfide <=> L-Cysteine + Orthophosphate (R07274, EC 2.5.1.47). Catalysed by cysteine synthase: cys-17, cysK.
  L-Histidinol => L-Histidine. L-Histidinol + 2 NAD+ + H2O <=> L-Histidine + 2 NADH + 2 H+ (R01158, EC 1.1.1.23). Catalysed by histidinol dehydrogenase: hisD2.
  L-Leucine <=> 4-Methyl-2-oxopentanoate. L-Leucine + 2-Oxoglutarate <=> 4-Methyl-2-oxopentanoate + L-Glutamate (R01090, EC 2.6.1.42). Catalysed by branched-chain amino acid aminotransferase: ilvE.

Modules complete in this genome
  Lysine biosynthesis, DAP aminotransferase pathway, aspartate => lysine (M00527)
  Valine/isoleucine biosynthesis, pyruvate => valine / 2-oxobutanoate => isoleucine (M00019)
  Cysteine biosynthesis, serine => cysteine (M00021)
  Tryptophan biosynthesis, chorismate => tryptophan (M00023)
  Ornithine biosynthesis, glutamate => ornithine (M00028)
  Citrate cycle, first carbon oxidation, oxaloacetate => 2-oxoglutarate (M00010)
  Glycolysis, core module involving three-carbon compounds (M00002)
  PRPP biosynthesis, ribose-5P => PRPP (M00005)
  Pentose phosphate pathway, non-oxidative phase, fructose-6P => ribose-5P (M00007)
  Proline biosynthesis, glutamate => proline (M00015)
  Threonine biosynthesis, aspartate => homoserine => threonine (M00018)
  Isoleucine biosynthesis, threonine => 2-oxobutanoate => isoleucine (M00570)
  Leucine biosynthesis, 2-oxoisovalerate => 2-oxoisocaproate (M00432)
  Arginine biosynthesis, ornithine => arginine (M00844)
